filtered-Reactions.tbl (DriesClose/Validation-PaRMMoSaHN): TRPSYN-PWY2
Organism: an organism or community that the file does not name
7 reactions and 8 genes.

reaction | equation | compartment | EC | gene rule | PMID
chorismate pyruvate-lyase (amino-accepting; anthranilate-forming) | NH3 + Chorismate → H2O + H+ + Pyruvate + Anthranilate | cytosol | 4.1.3.27 | (EGBHEG_10810 or EGBHEG_22295) and (EGBHEG_10815 or EGBHEG_22290) | -
N-(5-Phospho-D-ribosyl)anthranilate:pyrophosphate phosphoribosyl-transferase | PRPP + Anthranilate → PPi + H+ + N-5-phosphoribosyl-anthranilate | cytosol | 2.4.2.18 | EGBHEG_22300 | -
Chorismate pyruvate-lyase (amino-accepting) | L-Glutamine + Chorismate → H+ + Pyruvate + L-Glutamate + Anthranilate | cytosol | 4.1.3.27 | (EGBHEG_10810 or EGBHEG_22295) and (EGBHEG_10815 or EGBHEG_22290) | -
1-(2-Carboxyphenylamino)-1-deoxy-D-ribulose-5-phosphate carboxy-lyase(cyclizing) | H+ + 1-(2-carboxyphenylamino)-1-deoxyribulose 5-phosphate → H2O + CO2 + Indoleglycerol phosphate | cytosol | 4.1.1.48 | EGBHEG_22305 | -
(1S,2R)-1-C-(indol-3-yl)glycerol 3-phosphate D-glyceraldehyde-3-phosphate-lyase | Indoleglycerol phosphate ⇌ indol + Glyceraldehyde3-phosphate | cytosol | 4.2.1.20 | EGBHEG_22315 and EGBHEG_22320 | -
L-serine hydro-lyase (adding indole; L-tryptophan-forming) | L-Serine + indol → H2O + L-Tryptophan | cytosol | 4.2.1.20 | EGBHEG_22315 and EGBHEG_22320 | -
L-serine hydro-lyase [adding 1-C-(indol-3-yl)glycerol 3-phosphate; L-tryptophan and glyceraldehyde-3-phosphate-forming] | L-Serine + Indoleglycerol phosphate → H2O + L-Tryptophan + Glyceraldehyde3-phosphate | cytosol | 4.2.1.20 | EGBHEG_22315 and EGBHEG_22320 | -